224308.43 (emmamglass/ProbioticsAndWomensHealth): Transport
Organism: Bacillus subtilis subsp. subtilis str. 168
39 reactions.
The model file names no subsystems; reactions are grouped by the subsystem or pathway that their identifiers have in BiGG, VMH, KEGG or MetaCyc, so a group may be only a fragment of its pathway.

1. Thiamine Transporter (rxn09657_c)
   H+ [extracellular] + Thiamin [extracellular] <-> H+ [cytosol] + Thiamin [cytosol]

2. Riboflavin permease (rxn05224_c)
   Riboflavin [extracellular] <-> Riboflavin [cytosol]

3. Cotransport of L-methionine and H+ (rxn47471_c)
   2 L-Methionine [extracellular] + 2 H+ [extracellular] <-> 2 L-Methionine [cytosol] + 2 H+ [cytosol]

4. Light_rxn_2 (rxn31585_c)
   3 Phosphate [extracellular] + 3 ADP [cytosol] + 14 H+ [extracellular] <-> 3 H2O [cytosol] + 3 ATP [cytosol] + 11 H+ [cytosol]

5. deoxyadenosine transport via diffusion (extracellular to periplasm) (rxn08293_c)
   Deoxyadenosine [extracellular] <-> Deoxyadenosine [cytosol]

6. deoxyuridine transport via diffusion (extracellular to periplasm) (rxn08377_c)
   Deoxyuridine [extracellular] <-> Deoxyuridine [cytosol]

7. Cotransport of L-leucine and H+ (rxn46214_c)
   2 L-Leucine [extracellular] + 2 H+ [extracellular] <-> 2 H+ [cytosol] + 2 L-Leucine [cytosol]

8. Pantothenate transport via diffusion (rxn34523_c)
   PAN [extracellular] <-> PAN [cytosol]

9. Pyridoxine active transporter (COG3601_c)
   Pyridoxol [extracellular] + H2O [cytosol] + ATP [cytosol] -> ADP [cytosol] + Phosphate [cytosol] + H+ [cytosol] + Pyridoxol [cytosol]

10. magnesium transport in/out via permease (no H+) (rxn05616_c), EC 1.A.35.-.-
   Mg [extracellular] <-> Mg [cytosol]

11. Light_rxn_1 (rxn31584_c)
   2 NADPH [cytosol] + O2 [cytosol] + 14 H+ [cytosol] -> 2 H2O [extracellular] + 2 NADP [cytosol] + 12 H+ [extracellular]

12. Biotin uptake (rxn09693_c)
   H+ [extracellular] + BIOT [extracellular] <-> H+ [cytosol] + BIOT [cytosol]

13. Trans-Rxnavi-26433.Ce.Brachyexp.2-Deoxyribose_2-Deoxyribose (rxn29369_c)
   Thyminose [extracellular] <-> Thyminose [cytosol]

14. calcium (Ca+2) transport via diffusion (extracellular to periplasm) (rxn08186_c)
   Ca2+ [extracellular] <-> Ca2+ [cytosol]

15. Choline Transport Via Abc System (rxn05159_c)
   Choline [extracellular] + H2O [extracellular] + ATP [cytosol] -> ADP [cytosol] + Phosphate [cytosol] + H+ [cytosol] + Choline [cytosol]

16. tryptophan uptake (rxn05222_c)
   L-Tryptophan [extracellular] <-> L-Tryptophan [cytosol]

17. Trans-Rxnbwi-115637.Ce.Maizeexp.Tyr_Tyr (rxn05301_c), EC 2.A.3.1.-
   L-Tyrosine [extracellular] + H+ [extracellular] <-> H+ [cytosol] + L-Tyrosine [cytosol]

18. rxn11334 (rxn11334_c)
   H+ [extracellular] + Nicotinamide [extracellular] <-> H+ [cytosol] + Nicotinamide [cytosol]

19. Chloride/Proton Antiport (rxn08233_c)
   2 Cl- [extracellular] + H+ [extracellular] <-> H+ [cytosol] + 2 Cl- [cytosol]

20. Folate Transport (Plasma Membrane) (rxn29888_c)
   Folate [extracellular] <-> Folate [cytosol]

21. Nonpolar-Amino-Acid-Transporting Atpase (rxn05165_c), EC 3.6.3.22
   L-Proline [extracellular] + H2O [extracellular] + ATP [cytosol] -> ADP [cytosol] + Phosphate [cytosol] + H+ [cytosol] + L-Proline [cytosol]

22. Na+/Proline-L Symporter (rxn05221_c)
   L-Proline [extracellular] + Na+ [extracellular] <-> L-Proline [cytosol] + Na+ [cytosol]

23. Rxnbwi-115367.Ce (rxn05166_c)
   Co2+ [extracellular] + H2O [extracellular] + ATP [cytosol] <-> ADP [cytosol] + Phosphate [cytosol] + H+ [cytosol] + Co2+ [cytosol]

24. manganese transport in via proton symport (rxn05618_c), EC 2.A.55.-.-
   Mn2+ [extracellular] + H+ [extracellular] <-> Mn2+ [cytosol] + H+ [cytosol]

25. Cotransport of L-phenylalanine and H+ (rxn40745_c)
   2 L-Phenylalanine [extracellular] + 2 H+ [extracellular] <-> 2 L-Phenylalanine [cytosol] + 2 H+ [cytosol]

26. sulfate transport via sodium symport (rxn12811_c)
   Sulfate [extracellular] + 2 Na+ [extracellular] <-> Sulfate [cytosol] + 2 Na+ [cytosol]

27. Cotransport of L-glycine and H+ (rxn42058_c)
   2 Glycine [extracellular] + 2 H+ [extracellular] <-> 2 Glycine [cytosol] + 2 H+ [cytosol]

28. L-Isoleucine Transport In Via Sodium Symport (rxn05241_c)
   L-Isoleucine [extracellular] + Na+ [extracellular] <-> L-Isoleucine [cytosol] + Na+ [cytosol]

29. Asparagine/Na+ symporter (rxn34491_c)
   L-Asparagine [extracellular] + Na+ [extracellular] <-> L-Asparagine [cytosol] + Na+ [cytosol]

30. Cotransport of L-alanine and H+ (rxn47859_c)
   2 L-Alanine [extracellular] + 2 H+ [extracellular] <-> 2 L-Alanine [cytosol] + 2 H+ [cytosol]

31. iron transport from ferric-dicitrate via ABC system (periplasm) (rxn08478_c)
   Fe(III)dicitrate [extracellular] + H2O [extracellular] + ATP [cytosol] <-> ADP [cytosol] + Phosphate [cytosol] + 13 H+ [cytosol] + 2 Citrate [cytosol] + fe3 [cytosol]

32. L-Valine Transport In Via Sodium Symport (rxn05242_c)
   L-Valine [extracellular] + Na+ [extracellular] <-> L-Valine [cytosol] + Na+ [cytosol]

33. Cotransport of L-serine and H+ (rxn42988_c)
   2 L-Serine [extracellular] + 2 H+ [extracellular] <-> 2 L-Serine [cytosol] + 2 H+ [cytosol]

34. Cotransport of L-histidine and H+ (rxn44825_c)
   2 H+ [extracellular] + 2 L-Histidine [extracellular] <-> 2 H+ [cytosol] + 2 L-Histidine [cytosol]

35. Cotransport of L-cysteine and H+ (rxn47074_c)
   2 H+ [extracellular] + 2 L-Cysteine [extracellular] <-> 2 H+ [cytosol] + 2 L-Cysteine [cytosol]

36. sodium independent glutamine/arginine exchange (rxn27379_c)
   L-Arginine [extracellular] + L-Glutamine [extracellular] <-> L-Arginine [cytosol] + L-Glutamine [cytosol]

37. aspartate-glutamate peroxisomal shuttle (rxn09865_c)
   L-Glutamate [extracellular] + L-Aspartate [extracellular] <-> L-Glutamate [cytosol] + L-Aspartate [cytosol]

38. L-lysine transport via diffusion (extracellular to periplasm) (rxn08856_c)
   L-Lysine [extracellular] <-> L-Lysine [cytosol]

39. L-threonine  via sodium symport (periplasm) (rxn09306_c)
   L-Threonine [extracellular] + Na+ [extracellular] <-> L-Threonine [cytosol] + Na+ [cytosol]